One subsystem of EMBL GEMs Hoeflea olei JC234, a genome-scale metabolic model of Hoeflea olei JC234: 3 reactions and 2 genes.
The model file names no subsystems; reactions are grouped by the subsystem or pathway that their identifiers have in BiGG, VMH, KEGG or MetaCyc, so a group may be only a fragment of its pathway.

reaction | equation | compartment | EC | gene rule | PMID
Decaprenyl synthase | Farnesyl diphosphate + 7 Isopentenyl diphosphate → 7 Diphosphate + All trans Decaprenyl diphosphate | cytosol | 2.5.1.91 | WP_066181035.1 | -
Undecaprenyl-diphosphate synthase | Isopentenyl diphosphate + All trans Decaprenyl diphosphate → Diphosphate + Undecaprenyl diphosphate | cytosol | - | WP_066181035.1 | -
2C-methyl-D-erythritol 2,4 cyclodiphosphate dehydratase | 2-C-methyl-D-erythritol 2,4-cyclodiphosphate + H+ → 1-hydroxy-2-methyl-2-(E)-butenyl 4-diphosphate + H2O | cytosol | - | WP_066177354.1 | -

Genes: WP_066181035.1, WP_066177354.1

Subsystem: Polyprenyl Metabolism